# Cardiolipin Biosynthesis CL(a-13:0/i-22:0/i-16:0/i-15:0)[rac] (PW559606)

Organism: Mus musculus
Category: Metabolic
Propagated by homology from PW512738

## Description
Cardiolipin (CL) is an important component of the inner mitochondrial membrane where it constitutes about 20% of the total lipid composition. It is essential for the optimal function of numerous enzymes that are involved in mitochondrial energy metabolism (Wikipedia). Cardiolipin biosynthesis occurs mainly in the mitochondria, but there also exists an alternative synthesis route for CDP-diacylglycerol that takes place in the endoplasmic reticulum. This second route may supplement this pathway. All membrane-localized enzymes are coloured dark green in the image. First, dihydroxyacetone phosphate (or glycerone phosphate) from glycolysis is used by the cytosolic enzyme glycerol-3-phosphate dehydrogenase [NAD(+)] to synthesize sn-glycerol 3-phosphate. Second, the mitochondrial outer membrane enzyme glycerol-3-phosphate acyltransferase esterifies an acyl-group to the sn-1 position of sn-glycerol 3-phosphate to form 1-acyl-sn-glycerol 3-phosphate (lysophosphatidic acid or LPA). Third, the enzyme 1-acyl-sn-glycerol-3-phosphate acyltransferase converts LPA into phosphatidic acid (PA or 1,2-diacyl-sn-glycerol 3-phosphate) by esterifying an acyl-group to the sn-2 position of the glycerol backbone. PA is then transferred to the inner mitochondrial membrane to continue cardiolipin synthesis. Fourth, magnesium-dependent phosphatidate cytidylyltransferase catalyzes the conversion of PA into CDP-diacylglycerol. Fifth, CDP-diacylglycerol--glycerol-3-phosphate 3-phosphatidyltransferase synthesizes phosphatidylglycerophosphate (PGP). Sixth, phosphatidylglycerophosphatase and protein-tyrosine phosphatase dephosphorylates PGP to form phosphatidylglycerol (PG). Last, cardiolipin synthase catalyzes the synthesis of cardiolipin by transferring a phosphatidyl group from a second CDP-diacylglycerol to PG. It requires a divalent metal cation cofactor.

## Proteins
Glycerol-3-phosphate dehydrogenase [NAD(+)], cytoplasmic (Gpd1, P13707); Glycerol-3-phosphate dehydrogenase [NAD(+)], cytoplasmic (Gpd1, Q5DTS5); 1-Acyl-sn-glycerol-3-phosphate acyltransferase epsilon (Agpat5, Q9D1E8); 1-acyl-sn-glycerol-3-phosphate acyltransferase epsilon (Agpat5, Q8CGN6); Phosphatidate cytidylyltransferase 2 (Cds2, Q99L43); Phosphatidate cytidylyltransferase 2 (Cds2, Q6NSU1); CDP-diacylglycerol--glycerol-3-phosphate 3-phosphatidyltransferase, mitochondrial (Pgs1, Q8BHF7); CDP-diacylglycerol--glycerol-3-phosphate 3-phosphatidyltransferase, mitochondrial (Pgs1, Q8R4R7); Phosphatidylglycerophosphatase and protein-tyrosine phosphatase 1 (Ptpmt1, Q66GT5); Phosphatidylglycerophosphatase and protein-tyrosine phosphatase 1 (Ptpmt1, Q9D622); Glycerol-3-phosphate acyltransferase; Cardiolipin synthase

## Genes in the diagram
Gpam, Crls1

## Metabolites
Anteisotridecanoyl-CoA; CDP-DG(a-13:0/i-22:0); CDP-DG(i-16:0/i-15:0); Coenzyme A; Cytidine monophosphate; Cytidine triphosphate; Dihydroxyacetone phosphate; Glycerol 3-phosphate; Hydrogen Ion; Isodocosanoyl-CoA; LysoPA(a-13:0/0:0); NAD; NADH; PA(a-13:0/i-22:0); PG(16:0/16:0); PGP(a-13:0/i-22:0); Phosphate; Pyrophosphate; Water

## Reactions among these elements
1. Dihydroxyacetone phosphate + NADH => Glycerol 3-phosphate + NAD; enzyme: Glycerol-3-phosphate dehydrogenase [NAD(+)], cytoplasmic (Gpd1)
2. Anteisotridecanoyl-CoA + Glycerol 3-phosphate => Coenzyme A + LysoPA(a-13:0/0:0); enzyme: Glycerol-3-phosphate acyltransferase
3. LysoPA(a-13:0/0:0) + Isodocosanoyl-CoA => PA(a-13:0/i-22:0) + Coenzyme A; enzyme: 1-Acyl-sn-glycerol-3-phosphate acyltransferase epsilon
4. Cytidine triphosphate + PA(a-13:0/i-22:0) => Pyrophosphate + CDP-DG(a-13:0/i-22:0); enzyme: Phosphatidate cytidylyltransferase 2
5. CDP-DG(a-13:0/i-22:0) + Glycerol 3-phosphate => PGP(a-13:0/i-22:0) + Cytidine monophosphate; enzyme: CDP-diacylglycerol--glycerol-3-phosphate 3-phosphatidyltransferase, mitochondrial